Lysine biosynthesis in an organism or community that the file does not name
Subsystem of 24_shewanella_putrefaciens_gca_900636665 (hariszaf/metabolic_toy_model), a genome-scale metabolic model of an organism or community that the file does not name. It holds 11 reactions and 8 genes.
The model file names no subsystems; reactions are grouped by the subsystem or pathway that their identifiers have in BiGG, VMH, KEGG or MetaCyc, so a group may be only a fragment of its pathway.

reaction | equation | compartment | EC | gene rule | PMID
rxn01973_c0: N-Succinyl-LL-2,6-diaminoheptanedioate amidohydrolase | H2O + N-Succinyl-L-2,6-diaminopimelate <-> Succinate + LL-2,6-Diaminopimelate | cytosol | 3.5.1.18 | ENSB:3gKFItOTk5QJeTX | -
rxn01974_c0: LL-2,6-Diaminoheptanedioate 2-epimerase | LL-2,6-Diaminopimelate <-> meso-2,6-Diaminopimelate | cytosol | 5.1.1.7 | ENSB:QXXI0DSGlsis4ME | -
rxn02011_c0: UDP-N-acetylmuramoyl-L-alanyl-D-glutamate:(L)-meso-2,6-diaminoheptanedioate gamma-ligase (ADP-forming) | ATP + meso-2,6-Diaminopimelate + UDP-N-acetylmuramoyl-L-alanyl-D-glutamate -> ADP + Phosphate + H+ + UDP-N-acetylmuramoyl-L-alanyl-D-gamma-glutamyl-meso-2-6-diaminopimelate | cytosol | 6.3.2.13 | ENSB:nfNNu7Qa9NV97pO | -
rxn03164_c0: UDP-N-acetylmuramoyl-L-alanyl-D-glutamyl-meso-2,6-diaminoheptanedioate:D-alanyl-D-alanine ligase(ADP-forming) | ATP + Ala-Ala + UDP-N-acetylmuramoyl-L-alanyl-D-gamma-glutamyl-meso-2-6-diaminopimelate -> ADP + Phosphate + H+ + UDP-N-acetylmuramoyl-L-alanyl-D-glutamyl-6-carboxy-L-lysyl-D-alanyl- D-alanine | cytosol | 6.3.2.10, 6.3.2.15 | ENSB:fWAAdVknk6_gNyh | -
rxn00313_c0: meso-2,6-diaminoheptanedioate carboxy-lyase (L-lysine-forming) | H+ + meso-2,6-Diaminopimelate -> CO2 + L-Lysine | cytosol | 4.1.1.20 | ENSB:La7g2vEkzR37m4E | -
rxn40037_c0: L-aspartate-4-semialdehyde hydro-lyase [adding pyruvate and cyclizing; (2S,4S)-4-hydroxy-2,3,4,5-tetrahydrodipicolinate-forming] | Pyruvate + L-Aspartate4-semialdehyde <-> H2O + H+ + (2S,4S)-4-Hydroxy-2,3,4,5-tetrahydrodipicolinate | cytosol | 4.3.3.7 | ENSB:qS2TQWrD7tawcZL | -
rxn39452_c0: 2,3,4,5-tetrahydrodipicolinate:NADP+ 4-oxidoreductase | H2O + NADP + tetrahydrodipicolinate <-> NADPH + H+ + (2S,4S)-4-Hydroxy-2,3,4,5-tetrahydrodipicolinate | cytosol | - | ENSB:e5jTOAuQXfwZssJ | -
rxn39451_c0: 2,3,4,5-tetrahydrodipicolinate:NAD+ 4-oxidoreductase | H2O + NAD + tetrahydrodipicolinate <-> NADH + H+ + (2S,4S)-4-Hydroxy-2,3,4,5-tetrahydrodipicolinate | cytosol | 1.17.1.8 | ENSB:e5jTOAuQXfwZssJ | -
rxn03012_c0: rxn03012 | L-2-Amino-6-oxopimelate -> H2O + H+ + tetrahydrodipicolinate | cytosol | 3.5.99.- | - | -
rxn03031_c0: Succinyl-CoA:2,3,4,5-tetrahydropyridine-2,6-dicarboxylate N-succinyltransferase | H2O + Succinyl-CoA + tetrahydrodipicolinate -> CoA + N-Succinyl-L-2-amino-6-oxopimelate | cytosol | 2.3.1.117 | ENSB:c6EF6htBANb8Gpi | -
rxn02929_c0: 2,3,4,5-Tetrahydrodipicolinate:NADP+ oxidoreductase | NADP + tetrahydrodipicolinate <-> NADPH + H+ + Dihydrodipicolinate | cytosol | 1.3.1.26 | ENSB:e5jTOAuQXfwZssJ | -

Genes: ENSB:QXXI0DSGlsis4ME, ENSB:nfNNu7Qa9NV97pO, ENSB:La7g2vEkzR37m4E, ENSB:fWAAdVknk6_gNyh, ENSB:c6EF6htBANb8Gpi, ENSB:e5jTOAuQXfwZssJ, ENSB:3gKFItOTk5QJeTX, ENSB:qS2TQWrD7tawcZL